Path2Models BMID000000140571: Butanoate metabolism
Organism: Runella slithyformis (strain ATCC 29530 / DSM 19594 / LMG 11500 / NCIMB 11436 / LSU 4)
25 reactions and 35 genes.
The model assigns no subsystems; reactions are grouped by the KEGG pathway of their KEGG reaction, so a group may be only a fragment of its pathway. Arrows are two-way because the pipeline did not curate directions.

1. succinyl-CoA:acetoacetate CoA-transferase (MNXR3946_i), EC 2.8.3.5
   acetoacetate + succinyl-CoA(5-) <=> acetoacetyl-CoA(4-) + succinate(2-)  (intracellular)
   Genes: Runsl_0523

2. (S)-3-Hydroxybutanoyl-CoA:NAD+ oxidoreductase (MNXR2899_i), EC 1.1.1.157, 1.1.1.211, 1.1.1.35
   H(+) + NADH(2-) + acetoacetyl-CoA(4-) <=> (S)-3-hydroxybutanoyl-CoA(4-) + NAD(+)  (intracellular)
   Genes: Runsl_1746 or Runsl_5517 or Runsl_5094

3. (S)-3-Hydroxybutanoyl-CoA hydro-lyase (MNXR1863_i), EC 4.2.1.-, 4.2.1.116, 4.2.1.17, 4.2.1.55
   H2O + crotonoyl-CoA(4-) <=> (S)-3-hydroxybutanoyl-CoA(4-)  (intracellular)
   Genes: Runsl_4321 or Runsl_5517 or MetaCyc_GHKZ_226_MONOMER or MetaCyc_GHKZ_517_MONOMER or MetaCyc_GHKZ_1413_MONOMER or MetaCyc_GHKZ_4358_MONOMER or MetaCyc_GHKZ_5640_MONOMER

4. (S)-3-Hydroxybutanoyl-CoA 3-epimerase (MNXR6494_i), EC 5.1.2.3
   (R)-3-hydroxybutanoyl-CoA(4-) <=> (S)-3-hydroxybutanoyl-CoA(4-)  (intracellular)
   Genes: Runsl_5517 or MetaCyc_GHKZ_5566_MONOMER

5. (S)-3-Hydroxybutanoyl-CoA:NADP+ oxidoreductase (MNXR5688_i), EC 1.1.1.157, 1.1.1.35
   H(+) + acetoacetyl-CoA(4-) + NADPH <=> (S)-3-hydroxybutanoyl-CoA(4-) + NADP(+)  (intracellular)
   Genes: Runsl_5094 or Runsl_1746 or Runsl_5517

6. Succinate-semialdehyde:NADP+ oxidoreductase (MNXR4910_i), EC 1.2.1.16, 1.2.1.79
   2 H(+) + succinate(2-) + NADPH <=> 4-oxobutanoate + H2O + NADP(+)  (intracellular)
   Genes: Runsl_0442

7. R03545 (MNXR5472_i), EC 1.1.1.-
   H(+) + butanal + NADPH <=> butan-1-ol + NADP(+)  (intracellular)

8. R03544 (MNXR15352_i), EC 1.1.1.-
   H(+) + NADH(2-) + butanal <=> butan-1-ol + NAD(+)  (intracellular)

9. Succinate-semialdehyde:NAD+ oxidoreductase (MNXR4909_i), EC 1.2.1.16, 1.2.1.24
   2 H(+) + NADH(2-) + succinate(2-) <=> 4-oxobutanoate + H2O + NAD(+)  (intracellular)
   Genes: Runsl_0442

10. Butanoyl-CoA:(acceptor) 2,3-oxidoreductase (MNXR410_i), EC 1.3.1.44, 1.3.8.1, 1.3.99.2
   H(+) + NADH(2-) + crotonoyl-CoA(4-) <=> butanoyl-CoA + NAD(+)  (intracellular)
   Genes: Runsl_0171 or Runsl_1755 or Runsl_2262

11. Butanoyl-CoA:oxygen 2-oxidoreductase (MNXR54960_i), EC 1.3.3.6, 1.3.8.1, 1.3.8.7, 1.3.99.-, 1.3.99.2, 1.3.99.3
   H(+) + crotonoyl-CoA(4-) + FADH2 <=> H(+) + butanoyl-CoA + FAD  (intracellular)
   Genes: Runsl_0171 or Runsl_1755 or Runsl_2262

12. butanal:NADP+ oxidoreductase (CoA-acylating) (MNXR6304_i), EC 1.2.1.10, 1.2.1.57
   H(+) + butanoyl-CoA + NADPH <=> butanal + CoA + NADP(+)  (intracellular)

13. Butanoyl-CoA:acetate CoA-transferase (MNXR980_i), EC 2.8.3.8
   acetyl-CoA(4-) + butyrate <=> butanoyl-CoA + acetate  (intracellular)
   Genes: MetaCyc_GHKZ_5665_MONOMER

14. 4-aminobutanoate:2-oxoglutarate aminotransferase (MNXR30569_i), EC 2.6.1.19
   4-oxobutanoate + L-glutamate <=> 4-aminobutanoate + 2-oxoglutarate  (intracellular)
   Genes: Runsl_5496

15. 4-aminobutyrate transaminase (pyruvate dependent) (MNXR22781_i), EC 2.6.1.-, 2.6.1.96
   4-oxobutanoate + L-alanine zwitterion <=> 4-aminobutanoate + pyruvate  (intracellular)
   Genes: Runsl_5496

16. pyruvate:pyruvate acetaldehydetransferase (decarboxylating) (MNXR392_i), EC 2.2.1.6, 4.1.3.18
   H(+) + 2 pyruvate <=> CO(2) + 2-acetyllactate  (intracellular)
   Genes: Runsl_0756 or Runsl_0757 or MetaCyc_GHKZ_763_MONOMER or MetaCyc_GHKZ_764_MONOMER

17. pyruvate:ferredoxin 2-oxidoreductase (CoA-acetylating) (MNXR56605_i), EC 1.2.7.-, 1.2.7.1
   H(+) + CO(2) + reduced ferredoxin + acetyl-CoA(4-) <=> CoA + oxidized ferredoxin + pyruvate  (intracellular)
   Genes: Runsl_0230 or Runsl_0715 or Runsl_1146 or Runsl_3005 or Runsl_5450

18. Acetyl-CoA:formate C-acetyltransferase (MNXR4175_i), EC 1.97.1.4, 2.3.1.54
   CoA + pyruvate <=> acetyl-CoA(4-) + formate  (intracellular)
   Genes: Runsl_0230 or Runsl_0715 or Runsl_1146 or Runsl_3005 or Runsl_5450

19. Acetyl-CoA:acetyl-CoA C-acetyltransferase (MNXR341_i), EC 2.3.1.16, 2.3.1.9
   CoA + acetoacetyl-CoA(4-) <=> 2 acetyl-CoA(4-)  (intracellular)
   Genes: Runsl_5518

20. (S)-3-hydroxy-3-methylglutaryl-CoA acetoacetate-lyase (acetyl-CoA-forming) (MNXR2984_i), EC 4.1.3.4
   acetoacetate + acetyl-CoA(4-) <=> (3S)-3-hydroxy-3-methylglutaryl-CoA(5-)  (intracellular)
   Genes: Runsl_5156 or MetaCyc_GHKZ_5201_MONOMER

21. Glutaconyl-1-CoA carboxy-lyase (MNXR8533_i), EC 1.3.8.6, 4.1.1.70
   H(+) + trans-glutaconyl-CoA <=> CO(2) + crotonoyl-CoA(4-)  (intracellular)
   Genes: MetaCyc_GHKZ_4568_MONOMER

22. Vinylacetyl-CoA delta3-delta2-isomerase (MNXR6253_i), EC 5.3.3.3
   crotonoyl-CoA(4-) <=> vinylacetyl-CoA(4-)  (intracellular)
   Genes: Runsl_1400 or MetaCyc_GHKZ_1412_MONOMER

23. 4-hydroxybutanoyl-CoA hydro-lyase (MNXR9004_i), EC 4.2.1.120
   H2O + vinylacetyl-CoA(4-) <=> 4-hydroxybutyryl-CoA(4-)  (intracellular)
   Genes: Runsl_1400

24. (3R)-3-Hydroxybutanoyl-CoA hydro-lyase (MNXR154_i), EC 1.1.1.36, 4.2.1.55
   H2O + crotonoyl-CoA(4-) <=> (R)-3-hydroxybutanoyl-CoA(4-)  (intracellular)

25. Succinate:ubiquinone oxidoreductase (MNXR35686_i), EC 1.3.5.1
   succinate(2-) + Ubiquinone <=> Ubiquinol + fumarate(2-)  (intracellular)
   Genes: Runsl_4723 or Runsl_4724 or Runsl_4725